# Cardiolipin Biosynthesis CL(8:0/10:0/24:0/a-25:0) (SMP0226493)

Organism: Homo sapiens
Category: Metabolite Pathway / Metabolic

## Summary
Cardiolipin (CL) is an important component of the inner mitochondrial membrane where it constitutes about 20% of the total lipid composition. It is essential for the optimal function of numerous enzymes that are involved in mitochondrial energy metabolism (Wikipedia). Cardiolipin biosynthesis occurs mainly in the mitochondria, but there also exists an alternative synthesis route for CDP-diacylglycerol that takes place in the endoplasmic reticulum. This second route may supplement this pathway. All membrane-localized enzymes are coloured dark green in the image. First, dihydroxyacetone phosphate (or glycerone phosphate) from glycolysis is used by the cytosolic enzyme glycerol-3-phosphate dehydrogenase [NAD(+)] to synthesize sn-glycerol 3-phosphate. Second, the mitochondrial outer membrane enzyme glycerol-3-phosphate acyltransferase esterifies an acyl-group to the sn-1 position of sn-glycerol 3-phosphate to form 1-acyl-sn-glycerol 3-phosphate (lysophosphatidic acid or LPA). Third, the enzyme 1-acyl-sn-glycerol-3-phosphate acyltransferase converts LPA into phosphatidic acid (PA or 1,2-diacyl-sn-glycerol 3-phosphate) by esterifying an acyl-group to the sn-2 position of the glycerol backbone. PA is then transferred to the inner mitochondrial membrane to continue cardiolipin synthesis. Fourth, magnesium-dependent phosphatidate cytidylyltransferase catalyzes the conversion of PA into CDP-diacylglycerol. Fifth, CDP-diacylglycerol--glycerol-3-phosphate 3-phosphatidyltransferase synthesizes phosphatidylglycerophosphate (PGP). Sixth, phosphatidylglycerophosphatase and protein-tyrosine phosphatase dephosphorylates PGP to form phosphatidylglycerol (PG). Last, cardiolipin synthase catalyzes the synthesis of cardiolipin by transferring a phosphatidyl group from a second CDP-diacylglycerol to PG. It requires a divalent metal cation cofactor.

## References
PMID 16678169, PMID 21173190, PMID 22409430, PMID 18238778, PMID 16460752, PMID 24549054, PMID 7772607, PMID 14702039, PMID 17974005